Fatty acid biosynthesis in Escherichia coli KTE127
Subsystem of AGORA2 Escherichia coli KTE127, a genome-scale metabolic model of Escherichia coli KTE127, version 2.01. It holds 3 reactions and 2 genes.

reaction | equation | compartment | EC | gene rule | PMID
HOPC4OR: 3-Hydroxy-OPC4-CoA :NAD+ Oxidoreductase | 3-Hydroxy-OPC4-CoA + NAD+ <=> 3-Oxo-OPC4-CoA + H+ + NADH | cytosol | - | A1YE_RS23660 or A1YE_RS07650 | -
HOPC6OR: 3-Hydroxy-OPC6-CoA:NAD+ Oxidoreductase | 3-Hydroxy-OPC6-CoA + NAD+ <=> 3-Oxo-OPC6-CoA + H+ + NADH | cytosol | - | A1YE_RS07650 or A1YE_RS23660 | -
HOPC8OR: 3-Hydroxy-OPC8-CoA:NAD+ Oxidoreductase | 3-Hydroxy-OPC8-CoA + NAD+ <=> 3-Oxo-OPC8-CoA + H+ + NADH | cytosol | - | A1YE_RS07650 or A1YE_RS23660 | -